Glyoxylate and dicarboxylate metabolism in an organism or community that the file does not name
Subsystem of iHQW-TK_v2 (1) (AlCenme1/SM-GSMM-H.walsbyi), a genome-scale metabolic model of an organism or community that the file does not name. It holds 7 reactions and 5 genes.
The model file names no subsystems; reactions are grouped by the subsystem or pathway that their identifiers have in BiGG, VMH, KEGG or MetaCyc, so a group may be only a fragment of its pathway.

1. 2-dehydro-3-deoxy-phosphogluconate aldolase (DDPGA), EC 4.1.3.16
   4 Hydroxy 2 oxoglutarate <=> Glyoxylate + Pyruvate  (cytosol)
   Genes: kdgA
   Rhea 18169, 18170; KEGG R00470; MetaNetX MNXR97219, MNXR_DDPGA

2. Glyoxylate oxidase (GLXO1), EC 1.1.3.1
   Glyoxylate + H2O + Nicotinamide adenine dinucleotide => 2 H+ + Nicotinamide adenine dinucleotide - reduced + Oxalate  (cytosol)
   Genes: aldH2
   Rhea 24631; KEGG R04206; MetaNetX MNXR100304, MNXR_GLXO1

3. Serine-glyoxilate aminotransferase (SPT_syn), EC 2.6.1.45, 2.1.1.1
   Glyoxylate + L-Serine <=> Glycine + Hydroxypyruvate  (cytosol)
   Genes: unknown_gene
   Rhea 19125, 19126; KEGG R00588; MetaNetX MNXR104361, MNXR_SPT_syn

4. Glycolate oxidase (GLYCTO1), EC 1.1.3.15, 1.1.3.1
   Glycolate + O2 => Glyoxylate + Hydrogen peroxide  (cytosol)
   Genes: unknown_gene
   Rhea 25311, 25312; KEGG R00475, R00192; MetaNetX MNXR100338, MNXR_GLYCTO1

5. (3R)-3-Hydroxybutanoyl-CoA hydro-lyase (HBCHLR), EC 4.2.1.55
   (R)-3-Hydroxybutyryl-CoA <=> Crotonoyl-CoA + H2O  (cytosol)
   Genes: fadA
   Rhea 59844; KEGG R07682; MetaNetX MNXR94890, MNXR_HBCHLR

6. NADPH:protein-disulfide oxidoreductase (R03914)
   Protein dithiol + NADP <=> Protein disulfide + NADPH + H+  (cytosol)
   Genes: dsbD
   Rhea 20039; KEGG R05036; MetaNetX MNXR_R03914

Boundary reactions, extracellular space, both ways: Taurine.